A KEGG organism pathway
Organism: Pterocles gutturalis (yellow-throated sandgrouse) (Eukaryotes > Animals > Birds > other Neoaves)
The steps and any description are KEGG's general ones. This genome's genes are matched to them by orthology.

[Reaction sequence 1]
1) ADP => dADP. dADP + Thioredoxin disulfide + H2O <=> Thioredoxin + ADP (R02017, EC 1.17.4.1). Catalysed by ribonucleoside-diphosphate reductase subunit M1: RRM1 (104458079); ribonucleoside-diphosphate reductase subunit M2: 104461824, 104468709.
2) dADP <=> dATP. ATP + dADP <=> ADP + dATP (R01137, EC 2.7.4.6). Catalysed by nucleoside-diphosphate kinase: 104458032, NME6 (104459778), NME3 (104459787), NME7 (104465738), 104467095; adenylate/nucleoside-diphosphate kinase: 104460577.
3) New starting compound: GDP => dGDP. dGDP + Thioredoxin disulfide + H2O <=> GDP + Thioredoxin (R02019, EC 1.17.4.1). Catalysed by ribonucleoside-diphosphate reductase subunit M1: RRM1; ribonucleoside-diphosphate reductase subunit M2: 104461824, 104468709.
4) dGDP <=> dGTP. ATP + dGDP <=> ADP + dGTP (R01857, EC 2.7.4.6). Catalysed by nucleoside-diphosphate kinase: 104458032, NME6, NME3, NME7, 104467095; adenylate/nucleoside-diphosphate kinase: 104460577.
5) New starting compound: CDP => dCDP. dCDP + Thioredoxin disulfide + H2O <=> Thioredoxin + CDP (R02024, EC 1.17.4.1). Catalysed by ribonucleoside-diphosphate reductase subunit M1: RRM1; ribonucleoside-diphosphate reductase subunit M2: 104461824, 104468709.
6) dCDP <=> dCTP. ATP + dCDP <=> ADP + dCTP (R02326, EC 2.7.4.6). Catalysed by nucleoside-diphosphate kinase: 104458032, NME6, NME3, NME7, 104467095; adenylate/nucleoside-diphosphate kinase: 104460577.
7) New starting compound: UDP <=> dUDP. dUDP + Thioredoxin disulfide + H2O <=> Thioredoxin + UDP (R02018, EC 1.17.4.1). Catalysed by ribonucleoside-diphosphate reductase subunit M1: RRM1; ribonucleoside-diphosphate reductase subunit M2: 104461824, 104468709.
8) dUDP <=> dUTP. ATP + dUDP <=> ADP + dUTP (R02331, EC 2.7.4.6). Catalysed by nucleoside-diphosphate kinase: 104458032, NME6, NME3, NME7, 104467095; adenylate/nucleoside-diphosphate kinase: 104460577.

[Reaction sequence 2]
1) AMP => IMP. AMP + H2O <=> IMP + Ammonia (R00181, EC 3.5.4.6). Catalysed by AMP deaminase: AMPD3 (104461989), AMPD1 (104462149).
2) IMP => Inosine. IMP + H2O <=> Inosine + Orthophosphate (R01126, EC 3.1.3.5). Catalysed by 5'-nucleotidase: NT5C (104458120), 104461021, 104461894, NT5C2 (104463223), NT5M (104469185), NT5C1A (104470457); 5'-nucleotidase: NT5E (104470937).
3) From the substrate of step 1: AMP => Adenosine. AMP + H2O <=> Adenosine + Orthophosphate (R00183, EC 3.1.3.5). Catalysed by 5'-nucleotidase: NT5C, 104461021, 104461894, NT5C2, NT5M, NT5C1A; 5'-nucleotidase: NT5E.
4) Adenosine => Inosine. Adenosine + H2O <=> Inosine + Ammonia (R01560, EC 3.5.4.4). Catalysed by adenosine deaminase: ADA (104461893); purine-nucleoside/S-methyl-5'-thioadenosine phosphorylase / adenosine deaminase: LACC1 (104465437); adenosine deaminase CECR1: ADA2 (104469491).
5) Inosine <=> Hypoxanthine. Inosine + Orthophosphate <=> Hypoxanthine + alpha-D-Ribose 1-phosphate (R01863, EC 2.4.2.1). Catalysed by purine-nucleoside phosphorylase: PNP (104471542); purine-nucleoside/S-methyl-5'-thioadenosine phosphorylase / adenosine deaminase: LACC1.
6) Hypoxanthine => Xanthine. Hypoxanthine + NAD+ + H2O <=> Xanthine + NADH + H+ (R01768, EC 1.17.1.4). Catalysed by xanthine dehydrogenase/oxidase: XDH (104461112). Alternatively: Hypoxanthine + Oxygen + H2O <=> Xanthine + Hydrogen peroxide (R01769, EC 1.17.3.2). Catalysed by xanthine dehydrogenase/oxidase: XDH.
7) Xanthine => Urate. Xanthine + NAD+ + H2O <=> Urate + NADH + H+ (R02103, EC 1.17.1.4). Catalysed by xanthine dehydrogenase/oxidase: XDH. Alternatively: Xanthine + H2O + Oxygen <=> Urate + Hydrogen peroxide (R02107, EC 1.17.3.2). Catalysed by xanthine dehydrogenase/oxidase: XDH.

[Reaction sequence 3]
1) IMP => Xanthosine 5'-phosphate. IMP + NAD+ + H2O <=> Xanthosine 5'-phosphate + NADH + H+ (R01130, EC 1.1.1.205). Catalysed by IMP dehydrogenase: IMPDH2 (104469612).
2) Xanthosine 5'-phosphate => GMP. ATP + Xanthosine 5'-phosphate + Ammonia <=> AMP + Diphosphate + GMP (R01230, EC 6.3.5.2). Catalysed by GMP synthase (glutamine-hydrolysing): GMPS (104470259). Alternatively: ATP + Xanthosine 5'-phosphate + L-Glutamine + H2O <=> AMP + Diphosphate + GMP + L-Glutamate (R01231, EC 6.3.5.2). Catalysed by GMP synthase (glutamine-hydrolysing): GMPS.
3) GMP <=> GDP. ATP + GMP <=> ADP + GDP (R00332, EC 2.7.4.8). Catalysed by guanylate kinase: GUK1 (104470689).
4) GDP <=> GTP. ATP + GDP <=> ADP + GTP (R00330, EC 2.7.4.6). Catalysed by nucleoside-diphosphate kinase: 104458032, NME6, NME3, NME7, 104467095; adenylate/nucleoside-diphosphate kinase: 104460577.

[Reaction sequence 4]
1) UMP <=> UDP. ATP + UMP <=> ADP + UDP (R00158, EC 2.7.4.14). Catalysed by UMP-CMP kinase: CMPK1 (104468272); UMP-CMP kinase 2, mitochondrial: CMPK2 (104460270).
2) UDP <=> UTP. ATP + UDP <=> ADP + UTP (R00156, EC 2.7.4.6). Catalysed by nucleoside-diphosphate kinase: 104458032, NME6, NME3, NME7, 104467095; adenylate/nucleoside-diphosphate kinase: 104460577.
3) UTP => CTP. ATP + UTP + Ammonia <=> ADP + Orthophosphate + CTP (R00571, EC 6.3.4.2). Catalysed by CTP synthase: CTPS1 (104462240), 104465925. Alternatively: ATP + UTP + L-Glutamine + H2O <=> ADP + Orthophosphate + CTP + L-Glutamate (R00573, EC 6.3.4.2). Catalysed by CTP synthase: CTPS1, 104465925.
4) CTP <=> CDP. ATP + CDP <=> ADP + CTP (R00570, EC 2.7.4.6). Catalysed by nucleoside-diphosphate kinase: 104458032, NME6, NME3, NME7, 104467095; adenylate/nucleoside-diphosphate kinase: 104460577.

[Reaction sequence 5]
1) IMP => N6-(1,2-Dicarboxyethyl)-AMP. GTP + IMP + L-Aspartate <=> GDP + Orthophosphate + N6-(1,2-Dicarboxyethyl)-AMP (R01135, EC 6.3.4.4). Catalysed by adenylosuccinate synthase: ADSS2 (104466513), ADSS1 (104470720).
2) N6-(1,2-Dicarboxyethyl)-AMP => AMP. N6-(1,2-Dicarboxyethyl)-AMP <=> Fumarate + AMP (R01083, EC 4.3.2.2). Catalysed by adenylosuccinate lyase: ADSL (104458398).
3) AMP <=> ADP. ATP + AMP <=> 2 ADP (R00127, EC 2.7.4.3). Catalysed by adenylate kinase: 104459831, 104461408, AK5 (104468103), AK8 (104469267), AK2 (104471324), AK7 (104472419); adenylate kinase: AK6 (104458057); adenylate/nucleoside-diphosphate kinase: 104460577.
4) ADP <=> ATP. ATP + NDP <=> ADP + Nucleoside triphosphate (R00331, EC 2.7.4.6). Catalysed by nucleoside-diphosphate kinase: 104458032, NME6, NME3, NME7, 104467095; adenylate/nucleoside-diphosphate kinase: 104460577.

[Reaction sequence 6]
1) GMP => Guanosine. GMP + H2O <=> Guanosine + Orthophosphate (R01227, EC 3.1.3.5). Catalysed by 5'-nucleotidase: NT5C, 104461021, 104461894, NT5C2, NT5M, NT5C1A; 5'-nucleotidase: NT5E.
2) Guanosine <=> Guanine. Guanosine + Orthophosphate <=> Guanine + alpha-D-Ribose 1-phosphate (R02147, EC 2.4.2.1). Catalysed by purine-nucleoside phosphorylase: PNP; purine-nucleoside/S-methyl-5'-thioadenosine phosphorylase / adenosine deaminase: LACC1.
3) Guanine => Xanthine. Guanine + H2O <=> Xanthine + Ammonia (R01676, EC 3.5.4.3). Catalysed by guanine deaminase: GDA (104458792).
4) Xanthine => Urate. Reaction R02103 (XDH), as in step 7 of reaction sequence 2. Alternatively: Reaction R02107 (XDH), as in step 7 of reaction sequence 2.

[Reaction sequence 7 (genes listed for only part of it)]
1) UDP <=> dUDP. Reaction R02018 (RRM1, 104461824, 104468709), as in step 7 of reaction sequence 1.
2) dUDP <=> dUTP. Reaction R02331 (104458032, NME6, NME3, NME7, 104467095, 104460577), as in step 8 of reaction sequence 1.
3) dUTP => dUMP. dUTP + H2O <=> dUMP + Diphosphate (R02100, EC 3.6.1.23). Catalysed by dUTP diphosphatase: DUT (104466085).
4) dUMP => dTMP. dUMP + 5,10-Methylenetetrahydrofolate <=> Dihydrofolate + dTMP (R02101, EC 2.1.1.45). Catalysed by thymidylate synthase: TYMS (104472029).
5) dTMP => dTDP. Reaction R02094. No gene is listed for this step.
6) dTDP <=> dTTP. ATP + dTDP <=> ADP + dTTP (R02093, EC 2.7.4.6). Catalysed by nucleoside-diphosphate kinase: 104458032, NME6, NME3, NME7, 104467095; adenylate/nucleoside-diphosphate kinase: 104460577.

[Further reactions]
* ADP => AMP. ADP + H2O <=> AMP + Orthophosphate (R00122, EC 3.6.1.5). Catalysed by apyrase: ENTPD8 (104461098), ENTPD3 (104461393), ENTPD1 (104463945), 104470711, 104470712.
* Adenine <=> AMP. AMP + Diphosphate <=> Adenine + 5-Phospho-alpha-D-ribose 1-diphosphate (R00190, EC 2.4.2.7). Catalysed by adenine phosphoribosyltransferase: APRT (104457754).
* Hypoxanthine => IMP. IMP + Diphosphate <=> Hypoxanthine + 5-Phospho-alpha-D-ribose 1-diphosphate (R01132, EC 2.4.2.8). Catalysed by hypoxanthine phosphoribosyltransferase: 104460652, 104467769.
* GDP => GMP. GDP + H2O <=> GMP + Orthophosphate (R00328, EC 3.6.1.5, 3.6.1.6). Catalysed by apyrase: ENTPD8, ENTPD3, ENTPD1, 104470711, 104470712; ectonucleoside triphosphate diphosphohydrolase 5/6: ENTPD5 (104457549), ENTPD6 (104468869); soluble calcium-activated nucleotidase 1: CANT1 (104466985); ectonucleoside triphosphate diphosphohydrolase 4: ENTPD4 (104459881).
* Deoxyguanosine => dGMP. ATP + Deoxyguanosine <=> ADP + dGMP (R01967, EC 2.7.1.113). Catalysed by deoxycitidine/deoxyadenosine/deoxyguanosine kinase: DCK (104459189), 104459414; deoxyguanosine kinase: DGUOK (104469319).
* dGMP => Deoxyguanosine. dGMP + H2O <=> Deoxyguanosine + Orthophosphate (R01968, EC 3.1.3.5, 3.1.3.89). Catalysed by 5'-nucleotidase: NT5C, 104461021, 104461894, NT5C2, NT5M, NT5C1A; 5'-deoxynucleotidase: HDDC2 (104458736); 5'-nucleotidase: NT5E.
* Deoxyguanosine <=> Guanine. Deoxyguanosine + Orthophosphate <=> Guanine + 2-Deoxy-D-ribose 1-phosphate (R01969, EC 2.4.2.1). Catalysed by purine-nucleoside phosphorylase: PNP.
* Guanine => GMP. GMP + Diphosphate <=> Guanine + 5-Phospho-alpha-D-ribose 1-diphosphate (R01229, EC 2.4.2.8). Catalysed by hypoxanthine phosphoribosyltransferase: 104460652, 104467769.
* dGMP <=> dGDP. ATP + dGMP <=> ADP + dGDP (R02090, EC 2.7.4.8). Catalysed by guanylate kinase: GUK1.
* CDP => CMP. CDP + H2O <=> CMP + Orthophosphate (R00514, EC 3.6.1.5). Catalysed by apyrase: ENTPD8, ENTPD3, ENTPD1, 104470711, 104470712.
* UMP => Uridine. UMP + H2O <=> Uridine + Orthophosphate (R00963, EC 3.1.3.5). Catalysed by 5'-nucleotidase: NT5C, 104461021, 104461894, NT5C2, NT5M, NT5C1A; 5'-nucleotidase: NT5E.
* Uridine => UMP. ATP + Uridine <=> ADP + UMP (R00964, EC 2.7.1.48). Catalysed by uridine kinase: 104461073, UCKL1 (104469916), 104470116.
* Uridine => UMP. GTP + Uridine <=> GDP + UMP (R00968, EC 2.7.1.48). Catalysed by uridine kinase: 104461073, UCKL1, 104470116.
* Uridine <=> Uracil. Uridine + Orthophosphate <=> Uracil + alpha-D-Ribose 1-phosphate (R01876, EC 2.4.2.3). Catalysed by uridine phosphorylase: UPP1 (104459949).
* CMP => Cytidine. CMP + H2O <=> Cytidine + Orthophosphate (R00511, EC 3.1.3.5, 3.1.3.91). Catalysed by 5'-nucleotidase: NT5C, 104461021, 104461894, NT5C2, NT5M, NT5C1A; 5'-nucleotidase: NT5E; 7-methylguanosine nucleotidase: NT5C3A (104460988), 104471919.
* Cytidine => CMP. ATP + Cytidine <=> ADP + CMP (R00513, EC 2.7.1.48). Catalysed by uridine kinase: 104461073, UCKL1, 104470116.
* CMP <=> CDP. ATP + CMP <=> ADP + CDP (R00512, EC 2.7.4.14). Catalysed by UMP-CMP kinase: CMPK1; UMP-CMP kinase 2, mitochondrial: CMPK2.
* Cytidine => CMP. GTP + Cytidine <=> GDP + CMP (R00517, EC 2.7.1.48). Catalysed by uridine kinase: 104461073, UCKL1, 104470116.
* Cytidine => Uridine. Cytidine + H2O <=> Uridine + Ammonia (R01878, EC 3.5.4.5). Catalysed by cytidine deaminase: CDA (104468669).
* dCMP => dUMP. dCMP + H2O <=> dUMP + Ammonia (R01663, EC 3.5.4.12). Catalysed by dCMP deaminase: DCTD (104467145).
* dUMP => Deoxyuridine. dUMP + H2O <=> Deoxyuridine + Orthophosphate (R02102, EC 3.1.3.5, 3.1.3.89). Catalysed by 5'-nucleotidase: NT5C, 104461021, 104461894, NT5C2, NT5M, NT5C1A; 5'-deoxynucleotidase: HDDC2; 5'-nucleotidase: NT5E.
* Deoxyuridine => dUMP. ATP + Deoxyuridine <=> ADP + dUMP (R02099, EC 2.7.1.21). Catalysed by thymidine kinase: TK2 (104465563), TK1 (104468898).
* dCMP => Deoxycytidine. dCMP + H2O <=> Deoxycytidine + Orthophosphate (R01664, EC 3.1.3.5, 3.1.3.89). Catalysed by 5'-nucleotidase: NT5C, 104461021, 104461894, NT5C2, NT5M, NT5C1A; 5'-deoxynucleotidase: HDDC2; 5'-nucleotidase: NT5E.
* Deoxycytidine => dCMP. ATP + Deoxycytidine <=> ADP + dCMP (R01666, EC 2.7.1.74). Catalysed by deoxycitidine/deoxyadenosine/deoxyguanosine kinase: DCK, 104459414.
* dCMP <=> dCDP. ATP + dCMP <=> ADP + dCDP (R01665, EC 2.7.4.14). Catalysed by UMP-CMP kinase: CMPK1; UMP-CMP kinase 2, mitochondrial: CMPK2.
* Deoxycytidine => Deoxyuridine. Deoxycytidine + H2O <=> Deoxyuridine + Ammonia (R02485, EC 3.5.4.5). Catalysed by cytidine deaminase: CDA.
* dTMP => Thymidine. dTMP + H2O <=> Thymidine + Orthophosphate (R01569, EC 3.1.3.5, 3.1.3.89). Catalysed by 5'-nucleotidase: NT5C, 104461021, 104461894, NT5C2, NT5M, NT5C1A; 5'-deoxynucleotidase: HDDC2; 5'-nucleotidase: NT5E.
* Thymidine => dTMP. ATP + Thymidine <=> ADP + dTMP (R01567, EC 2.7.1.21). Catalysed by thymidine kinase: TK2, TK1.
* dTDP => dTMP. dTDP + H2O <=> dTMP + Orthophosphate (R02092, EC 3.6.1.5). Catalysed by apyrase: ENTPD8, ENTPD3, ENTPD1, 104470711, 104470712.
* dTTP => dTDP. dTTP + H2O <=> dTDP + Orthophosphate (R02095, EC 3.6.1.5). Catalysed by apyrase: ENTPD8, ENTPD3, ENTPD1, 104470711, 104470712.
* dTTP => dTMP. dTTP + H2O <=> dTMP + Diphosphate (R11323, EC 3.6.1.9, 3.6.1.-). Catalysed by ectonucleotide pyrophosphatase/phosphodiesterase family member 1/3: ENPP3 (104462832), ENPP1 (104472345); putative bifunctional nucleoside triphosphate pyrophosphatase / methyltransferase: 104470243.
* Adenosine <=> Adenine. Adenosine + Orthophosphate <=> Adenine + alpha-D-Ribose 1-phosphate (R01561, EC 2.4.2.1). Catalysed by purine-nucleoside phosphorylase: PNP; purine-nucleoside/S-methyl-5'-thioadenosine phosphorylase / adenosine deaminase: LACC1.
* Xanthine => Xanthosine 5'-phosphate. Xanthosine 5'-phosphate + Diphosphate <=> Xanthine + 5-Phospho-alpha-D-ribose 1-diphosphate (R02142, EC 2.4.2.8). Catalysed by hypoxanthine phosphoribosyltransferase: 104460652, 104467769.
* Xanthosine 5'-phosphate => Xanthosine. Xanthosine 5'-phosphate + H2O <=> Xanthosine + Orthophosphate (R02719, EC 3.1.3.5). Catalysed by 5'-nucleotidase: NT5C, 104461021, 104461894, NT5C2, NT5M, NT5C1A; 5'-nucleotidase: NT5E.
* Xanthosine <=> Xanthine. Xanthosine + Orthophosphate <=> Xanthine + alpha-D-Ribose 1-phosphate (R02297, EC 2.4.2.1). Catalysed by purine-nucleoside phosphorylase: PNP.
* ATP => ADP. ATP + H2O <=> ADP + Orthophosphate (R00086, EC 3.6.1.15, 3.6.1.5, 3.6.1.-). Catalysed by adenosinetriphosphatase: ENTPD2 (104471615); apyrase: ENTPD8, ENTPD3, ENTPD1, 104470711, 104470712; nucleoside-triphosphatase: NTPCR (104467881).
* ATP => AMP. ATP + H2O <=> AMP + Diphosphate (R00087, EC 3.6.1.9). Catalysed by ectonucleotide pyrophosphatase/phosphodiesterase family member 1/3: ENPP3, ENPP1.
* GTP => GDP. GTP + H2O <=> GDP + Orthophosphate (R00335, EC 3.6.1.5). Catalysed by apyrase: ENTPD8, ENTPD3, ENTPD1, 104470711, 104470712.
* GTP => GMP. GTP + H2O <=> GMP + Diphosphate (R00426, EC 3.6.1.9). Catalysed by ectonucleotide pyrophosphatase/phosphodiesterase family member 1/3: ENPP3, ENPP1.
* UTP => UDP. UTP + H2O <=> UDP + Orthophosphate (R00159, EC 3.6.1.5). Catalysed by apyrase: ENTPD8, ENTPD3, ENTPD1, 104470711, 104470712.
* UTP => UMP. UTP + H2O <=> UMP + Diphosphate (R00662, EC 3.6.1.9, 3.6.1.-). Catalysed by ectonucleotide pyrophosphatase/phosphodiesterase family member 1/3: ENPP3, ENPP1; putative bifunctional nucleoside triphosphate pyrophosphatase / methyltransferase: 104470243.
* CTP => CMP. CTP + H2O <=> CMP + Diphosphate (R00515, EC 3.6.1.9, 3.6.1.-). Catalysed by ectonucleotide pyrophosphatase/phosphodiesterase family member 1/3: ENPP3, ENPP1; putative bifunctional nucleoside triphosphate pyrophosphatase / methyltransferase: 104470243.
* CTP => CDP. CTP + H2O <=> CDP + Orthophosphate (R00569, EC 3.6.1.5). Catalysed by apyrase: ENTPD8, ENTPD3, ENTPD1, 104470711, 104470712.
* dIDP <=> dITP. ATP + dIDP <=> ADP + dITP (R03530, EC 2.7.4.6). Catalysed by nucleoside-diphosphate kinase: 104458032, NME6, NME3, NME7, 104467095; adenylate/nucleoside-diphosphate kinase: 104460577.
* 2'-Deoxyinosine 5'-phosphate => Deoxyinosine. 2'-Deoxyinosine 5'-phosphate + H2O <=> Deoxyinosine + Orthophosphate (R12958, EC 3.1.3.5, 3.1.3.89). Catalysed by 5'-nucleotidase: NT5C, 104461021, 104461894, NT5C2, NT5M, NT5C1A; 5'-deoxynucleotidase: HDDC2; 5'-nucleotidase: NT5E.
* Deoxyinosine <=> Hypoxanthine. Deoxyinosine + Orthophosphate <=> Hypoxanthine + 2-Deoxy-D-ribose 1-phosphate (R02748, EC 2.4.2.1). Catalysed by purine-nucleoside phosphorylase: PNP.
* ITP => IDP. ITP + H2O <=> IDP + Orthophosphate (R00719, EC 3.6.1.5). Catalysed by apyrase: ENTPD8, ENTPD3, ENTPD1, 104470711, 104470712.
* IDP <=> ITP. ATP + IDP <=> ADP + ITP (R00722, EC 2.7.4.6). Catalysed by nucleoside-diphosphate kinase: 104458032, NME6, NME3, NME7, 104467095; adenylate/nucleoside-diphosphate kinase: 104460577.
* IDP => IMP. IDP + H2O <=> IMP + Orthophosphate (R00961, EC 3.6.1.5, 3.6.1.6). Catalysed by apyrase: ENTPD8, ENTPD3, ENTPD1, 104470711, 104470712; ectonucleoside triphosphate diphosphohydrolase 5/6: ENTPD5, ENTPD6; soluble calcium-activated nucleotidase 1: CANT1; ectonucleoside triphosphate diphosphohydrolase 4: ENTPD4.
* dAMP <=> dADP. ATP + dAMP <=> ADP + dADP (R01547, EC 2.7.4.3). Catalysed by adenylate kinase: 104459831, 104461408, AK5, AK8, AK2, AK7; adenylate kinase: AK6; adenylate/nucleoside-diphosphate kinase: 104460577.
* dAMP => Deoxyadenosine. dAMP + H2O <=> Deoxyadenosine + Orthophosphate (R02088, EC 3.1.3.5, 3.1.3.89). Catalysed by 5'-nucleotidase: NT5C, 104461021, 104461894, NT5C2, NT5M, NT5C1A; 5'-deoxynucleotidase: HDDC2; 5'-nucleotidase: NT5E.
* Deoxyadenosine => dAMP. ATP + Deoxyadenosine <=> ADP + dAMP (R02089, EC 2.7.1.76). Catalysed by deoxycitidine/deoxyadenosine/deoxyguanosine kinase: DCK, 104459414.
* Deoxyadenosine => Deoxyinosine. Deoxyadenosine + H2O <=> Deoxyinosine + Ammonia (R02556, EC 3.5.4.4). Catalysed by adenosine deaminase: ADA; adenosine deaminase CECR1: ADA2.
* Deoxyadenosine <=> Adenine. Deoxyadenosine + Orthophosphate <=> Adenine + 2-Deoxy-D-ribose 1-phosphate (R02557, EC 2.4.2.1). Catalysed by purine-nucleoside phosphorylase: PNP.

This pathway is Nucleotide metabolism - Pterocles gutturalis (yellow-throated sandgrouse).
KEGG pathway pguu01232
Class: Pathway map

[Modules complete in this genome]
* Adenine ribonucleotide biosynthesis, IMP => ADP,ATP (M00049)
* Guanine ribonucleotide biosynthesis, IMP => GDP,GTP (M00050)
* Pyrimidine ribonucleotide biosynthesis, UMP => UDP/UTP,CDP/CTP (M00052)
* Deoxyribonucleotide biosynthesis, ADP/GDP/CDP/UDP => dATP/dGTP/dCTP/dUTP (M00053)
* Guanine ribonucleotide degradation, GMP => Urate (M00959)
* Adenine ribonucleotide degradation, AMP => Urate (M00958)
